A KEGG organism pathway
Organism: Burkholderia pseudomallei MSHR146 (Prokaryotes > Bacteria > Betaproteobacteria > Burkholderia)
The steps and any description are KEGG's general ones. This genome's genes are matched to them by orthology.

Genes:
- nth (BBN_2467): endonuclease III [K10773; EC 3.2.2.-, 4.2.99.18]
- ung (BBN_366): uracil-DNA glycosylase [K03648; EC 3.2.2.27]
- mutY (BBN_3001): A/G-specific adenine glycosylase [K03575; EC 3.2.2.31]
- mutM (BBN_3002): formamidopyrimidine-DNA glycosylase [K10563; EC 3.2.2.23, 4.2.99.18]
- BBN_1216: hhH-GPD superbase excision DNA repair family protein [K01247; EC 3.2.2.21]
- BBN_3422: alkA N-terminal domain protein [K01247; EC 3.2.2.21]
- BBN_102: methyladenine glycosylase family protein [K01246; EC 3.2.2.20]
- BBN_5729: uracil-DNA glycosylase, 4 family protein [K21929; EC 3.2.2.27]
- BBN_1280: uracil-DNA glycosylase, 4 family protein [K21929; EC 3.2.2.27]
- xth (BBN_1124): exodeoxyribonuclease III [K01142; EC 3.1.11.2]
- xth (BBN_3363): exodeoxyribonuclease III [K01142; EC 3.1.11.2]
- polA (BBN_5230): DNA polymerase I family protein [K02335; EC 2.7.7.7]
- recJ (BBN_1161): single-stranded-DNA-specific exonuclease RecJ [K07462; EC 3.1.-.-]
- ligA (BBN_1298): DNA ligase, NAD-dependent [K01972; EC 6.5.1.2]

Name of this pathway: Base excision repair - Burkholderia pseudomallei MSHR146
KEGG pathway bpsu03410
Class: Genetic Information Processing > Replication and repair
